Path2Models BMID000000142074: Novobiocin biosynthesis
Organism: Chlamydophila psittaci (strain ATCC VR-125 / 6BC)
1 reaction.
The model assigns no subsystems; reactions are grouped by the KEGG pathway of their KEGG reaction, so a group may be only a fragment of its pathway. Arrows are two-way because the pipeline did not curate directions.

1. L-tyrosine:2-oxoglutarate aminotransferase (MNXR32524_i), EC 2.6.1.1, 2.6.1.5, 2.6.1.57, 2.6.1.9
   2-oxoglutarate + L-tyrosine zwitterion <-> 3-(4-hydroxyphenyl)pyruvate + L-glutamate  (intracellular)